Pathway: Ascorbate and aldarate metabolism - Acinetobacter baumannii BJAB0715
KEGG pathway abab00053
Organism: Acinetobacter baumannii BJAB0715 (Prokaryotes > Bacteria > other Gammaproteobacteria > Acinetobacter)
Projected from a reference pathway through KEGG orthologs, so not all of it need apply to this organism.
Class: Metabolism > Carbohydrate metabolism

Reactions
* UDP-glucose => UDP-glucuronate. UDP-glucose + H2O + 2 NAD+ <=> UDP-glucuronate + 2 NADH + 2 H+ (R00286, EC 1.1.1.22). Catalysed by UDPglucose 6-dehydrogenase: BJAB0715_00112.
* D-Glucarate <=> 5-Dehydro-4-deoxy-D-glucarate. D-Glucarate <=> 5-Dehydro-4-deoxy-D-glucarate + H2O (R02752, EC 4.2.1.40). Catalysed by glucarate dehydratase: BJAB0715_01290.
* 5-Dehydro-4-deoxy-D-glucarate <=> 2,5-Dioxopentanoate. 5-Dehydro-4-deoxy-D-glucarate <=> 2,5-Dioxopentanoate + H2O + CO2 (R02279, EC 4.2.1.41). Catalysed by 5-dehydro-4-deoxyglucarate dehydratase: BJAB0715_01291.
* 2,5-Dioxopentanoate <=> 2-Oxoglutarate. 2,5-Dioxopentanoate + NADP+ + H2O <=> 2-Oxoglutarate + NADPH + H+ (R00264, EC 1.2.1.26). Catalysed by 2,5-dioxopentanoate dehydrogenase: BJAB0715_01292, BJAB0715_01515, BJAB0715_02055, BJAB0715_02095.
* D-Glucarate <=> 2-Dehydro-3-deoxy-D-glucarate. D-Glucarate <=> 2-Dehydro-3-deoxy-D-glucarate + H2O (R08056, EC 4.2.1.40). Catalysed by glucarate dehydratase: BJAB0715_01290.
* L-Arabinonate <=> 2-Dehydro-3-deoxy-L-arabinonate. L-Arabinonate <=> 2-Dehydro-3-deoxy-L-arabinonate + H2O (R02522, EC 4.2.1.25). Catalysed by L-arabonate dehydrase: BJAB0715_02098.
* D-Galactarate <=> 5-Dehydro-4-deoxy-D-glucarate. D-Galactarate <=> 5-Dehydro-4-deoxy-D-glucarate + H2O (R05608, EC 4.2.1.42). Catalysed by galactarate dehydratase: BJAB0715_01288.
